# Phosphatidylcholine Biosynthesis PC(18:0/16:1(9Z)) (SMP0166435, PW168104)

Organism: Rattus norvegicus
Category: Metabolite Pathway / Metabolic
Propagated by homology from PW015236

## Description
Phosphatidylcholines (PC) are a class of phospholipids that incorporate a phosphocholine headgroup into a diacylglycerol backbone. They are the most abundant phospholipid in eukaryotic cell membranes and has both structural and signalling roles. In eukaryotes, there exist two phosphatidylcholine biosynthesis pathways: the Kennedy pathway and the methylation pathway. The Kennedy pathway begins with the direct phosphorylation of free choline into phosphocholine followed by conversion into CDP-choline and subsequently phosphatidylcholine. It is the major synthesis route in animals. The methylation pathway involves the 3 successive methylations of phosphatidylethanolamine to form phosphatidylcholine. The first reaction of the Kennedy pathway involves the cytosol-localized enzyme choline/ethanolamine kinase catalyzing the conversion of choline into phosphocholine. Second, choline-phosphate cytidylyltransferase, localized to the endoplasmic reticulum membrane, catalyzes the conversion of phosphocholine to CDP-choline. Last, choline/ethanolaminephosphotransferase catalyzes phosphatidylcholine biosynthesis from CDP-choline. It requires either magnesium or manganese ions as cofactors. A parallel Kennedy pathway forms phosphatidylethanolamine from ethanolamine - the only difference being a different enzyme, ethanolamine-phosphate cytidylyltransferase, catalyzing the second step. Phosphatidylethanolamine is also synthesized from phosphatidylserine in the mitochondrial membrane by phosphatidylserine decarboxylase. Phosphatidylethanolamine funnels into the methylation pathway in which phosphatidylethanolamine N-methyltransferase (PEMT) then catalyzes three sequential N-methylation steps to convert phosphatidylethanolamine to phosphatidylcholine. PEMT uses S-adenosyl-L-methionine as a methyl donor.

## Reactions among these elements
1. Ethanolamine + Adenosine triphosphate => O-Phosphoethanolamine + Adenosine diphosphate + Hydrogen Ion; enzyme: Choline/ethanolamine kinase (Chka)
2. Cytidine triphosphate + O-Phosphoethanolamine => Pyrophosphate + CDP-ethanolamine; enzyme: Ethanolamine-phosphate cytidylyltransferase (Pcyt2)
3. CDP-ethanolamine + DG(18:0/16:1(9Z)/0:0) => Cytidine monophosphate + PE(18:0/16:1(9Z)); enzyme: Choline/ethanolaminephosphotransferase
4. S-Adenosylmethionine + PE(18:0/16:1(9Z)) => S-Adenosylhomocysteine + PE-NMe(18:0/16:1(9Z)); enzyme: Phosphatidylethanolamine N-methyltransferase
5. PE-NMe(18:0/16:1(9Z)) + S-Adenosylmethionine => PE-NMe2(18:0/16:1(9Z)) + S-Adenosylhomocysteine; enzyme: Phosphatidylethanolamine N-methyltransferase
6. S-Adenosylmethionine + PE-NMe2(18:0/16:1(9Z)) => S-Adenosylhomocysteine + PC(18:0/16:1(9Z)); enzyme: Phosphatidylethanolamine N-methyltransferase
7. Choline + Adenosine triphosphate => Phosphorylcholine + Adenosine diphosphate; enzyme: Choline/ethanolamine kinase (Chka)
8. Phosphorylcholine + Cytidine triphosphate + Hydrogen Ion => CDP-Choline + Pyrophosphate; enzyme: Choline-phosphate cytidylyltransferase (Pcyt1a)
9. CDP-Choline + DG(18:0/16:1(9Z)/0:0) => Cytidine monophosphate + Hydrogen Ion + PC(18:0/16:1(9Z)); enzyme: Choline/ethanolaminephosphotransferase
10. Phosphorylcholine => CDP-Choline; enzyme: Choline-phosphate cytidylyltransferase A (Pcyt2)
11. PS(18:0/16:1(9Z)) + Hydrogen Ion => PE(18:0/16:1(9Z)) + Carbon dioxide; enzyme: phosphatidylserine decarboxylase, Phosphatidylserine decarboxylase

## Proteins
Ethanolamine-phosphate cytidylyltransferase (Pcyt2, Q6AZ30); Ethanolamine-phosphate cytidylyltransferase (Pcyt2, O88637); Phosphatidylethanolamine N-methyltransferase (Pemt, Q08388); Phosphatidylethanolamine N-methyltransferase (Pemt, Q5BK89); Choline-phosphate cytidylyltransferase; Choline/ethanolamine kinase; Choline/EthanolaminePhosphoTransferase

## Genes in the diagram
Pcyt1b, Etnk2, Selenoi, Pisd

## Metabolites
Adenosine diphosphate; Adenosine triphosphate; Carbon dioxide; CDP-Choline; CDP-ethanolamine; Choline; Cytidine monophosphate; Cytidine triphosphate; DG(18:0/16:1(9Z)/0:0); Ethanolamine; Hydrogen Ion; O-Phosphoethanolamine; PC(18:0/16:1(9Z)); PE(18:0/16:1(9Z)); PE-NMe(18:0/16:1(9Z)); PE-NMe2(18:0/16:1(9Z)); Phosphorylcholine; PS(18:0/16:1(9Z)); Pyrophosphate; S-Adenosylhomocysteine; S-Adenosylmethionine

## References
PMID 10493918, PMID 15489334, PMID 22673903, PMID 15057822, PMID 15632090